One subsystem of 1965277.0 (lanl/friendlyNets), a genome-scale metabolic model of Zoogloea sp. LCSB751: 10 reactions and 10 genes.
The model file names no subsystems; reactions are grouped by the subsystem or pathway that their identifiers have in BiGG, VMH, KEGG or MetaCyc, so a group may be only a fragment of its pathway.

- D-Ribulose5-phosphate => Formate + 3-4-dihydroxy-2-butanone4-phosphate + H+ in the cytosol. D-ribulose 5-phosphate formate-lyase (L-3,4-dihydroxybutan-2-one 4-phosphate-forming) (EC 4.1.99.12), encoded by WP_079434999.1 or WP_079434763.1 or WP_161493295.1.
- 4--1-D-Ribitylamino-5-aminouracil + 3-4-dihydroxy-2-butanone4-phosphate => 6-7-Dimethyl-8--1-D-ribityllumazine + 2 H2O + Phosphate + H+ in the cytosol. 5-amino-6-(D-ribitylamino)uracil butanedionetransferase (EC 2.5.1.78), encoded by WP_079434762.1.
- H+ + 2 6-7-Dimethyl-8--1-D-ribityllumazine => Riboflavin + 4--1-D-Ribitylamino-5-aminouracil in the cytosol. 6,7-Dimethyl-8-(1-D-ribityl)lumazine:6,7-dimethyl-8-(1-D-ribityl)lumazine 2,3-butanediyltransferase (EC 2.5.1.9), encoded by WP_079434764.1.
- Riboflavin + ATP => ADP + FMN + H+ in the cytosol. ATP:riboflavin 5'-phosphotransferase (EC 2.7.1.26), encoded by WP_079436966.1.
- ATP + FMN => PPi + FAD in the cytosol. ATP:FMN adenylyltransferase (EC 2.7.7.2), encoded by WP_079436966.1.
- 3 H2O + GTP => 2,5-Diamino-6-(5'-phosphoribosylamino)-4-pyrimidineone + PPi + Formate + 3 H+ in the cytosol. GTP 7,8-8,9-dihydrolase (diphosphate-forming) (EC 3.5.4.25), encoded by WP_079435056.1 or WP_079434461.1 or WP_079434999.1 or WP_079434763.1 or WP_161493295.1.
- H2O + H+ + 2,5-Diamino-6-(5'-phosphoribosylamino)-4-pyrimidineone => 5-Amino-6--5-phosphoribosylaminouracil + NH3 in the cytosol. 2,5-Diamino-6-hydroxy-4-(5-phosphoribosylamino)-pyrimidine 2-aminohydrolase (EC 3.5.4.26), encoded by WP_079435854.1 or WP_079434463.1.
- 5-Amino-6--5-phosphoribitylaminouracil + NADP <=> NADPH + H+ + 5-Amino-6--5-phosphoribosylaminouracil in the cytosol. 5-amino-6-(5-phosphoribitylamino)uracil:NADP+ 1'-oxidoreductase (EC 1.1.1.193), encoded by WP_079435854.1 or WP_079434463.1.
- NADH + H+ + 2,5-Diamino-6-(5'-phosphoribosylamino)-4-pyrimidineone => NAD + 2,5-diamino-6-ribitylamino-4(3H)-pyrimidinone 5'-phosphate in the cytosol. 2,5-diamino-6-(5-phospho-D-ribitylamino)pyrimidin-4(3H)-one:NAD+ 1'-oxidoreductase (EC 1.1.1.302), no gene assigned.
- 2,5-diamino-6-ribitylamino-4(3H)-pyrimidinone 5'-phosphate + H2O + H+ => NH3 + 5-Amino-6--5-phosphoribitylaminouracil in the cytosol. 2,5-diamino-6-ribitylamino-4(3H)-pyrimidinone 5'-phosphate deaminase (EC 3.5.4.-), encoded by WP_079435854.1 or WP_079434463.1.

Subsystem: Riboflavin metabolism